One subsystem of AGORA2 Staphylococcus aureus M1223, a genome-scale metabolic model of Staphylococcus aureus M1223, version 2.01: 10 reactions and 10 genes.

1. glutamate-1-semialdehyde aminotransferase, EC 5.4.3.8
   L-Glutamate 1-semialdehyde <=> 5-Amino-4-oxopentanoate  (cytosol)
   Genes: WWA_RS15455 or WWA_RS16615
   MetaNetX MNXR2422

2. Porphobilinogen Synthase, EC 4.2.1.24
   2 5-Amino-4-oxopentanoate => 2 H2O + H+ + Porphobilinogen  (cytosol)
   Genes: WWA_RS15460
   Rhea 24067; KEGG R00036; MetaNetX MNXR103095

3. Hydroxymethylbilane Synthase, EC 2.5.1.61, 4.3.1.8
   H2O + 4 Porphobilinogen => Hydroxymethylbilane + 4 Ammonium  (cytosol)
   Genes: WWA_RS15470
   Rhea 13188; KEGG R00084; MetaNetX MNXR100658

4. Uroporphyrinogen-Iii Synthase, EC 4.2.1.75
   Hydroxymethylbilane => H2O + Uroporphyrinogen III  (cytosol)
   Genes: WWA_RS15465
   KEGG R03165; MetaNetX MNXR105139

5. Uroporphyrinogen Decarboxylase (Uroporphyrinogen Iii), EC 4.1.1.37
   4 H+ + Uroporphyrinogen III => 4 CO2 + Coproporphyrinogen III  (cytosol)
   Genes: WWA_RS16325
   KEGG R03197; MetaNetX MNXR105140

6. Coproporphyrinogen Oxidase (O2 Required), EC 1.3.3.3
   Coproporphyrinogen III + 2 H+ + O2 => 2 CO2 + 2 H2O + Protoporphyrinogen IX  (cytosol)
   Genes: WWA_RS15100
   Rhea 18260; KEGG R03220; MetaNetX MNXR96880

7. protoporphyrin hydrolase, EC 1.3.3.4
   3 O2 + 2 Protoporphyrinogen IX => 6 H2O + 2 Protoporphyrin  (cytosol)
   Genes: WWA_RS16315
   MetaNetX MNXR69777

8. Ferrochelatase, Cytosol
   Fe2+ + Protoporphyrin => 2 H+ + Protoheme  (cytosol)
   Genes: WWA_RS16320
   MetaNetX MNXR70157

9. Heme O synthase, EC 2.5.1.-
   Farnesyl diphosphate + H2O + Protoheme => Heme O + Diphosphate  (cytosol)
   Genes: WWA_RS12100
   MetaNetX MNXR83103

10. uroporphyrinogen decarboxylase (uroporphyrinogen I), EC 4.1.1.37
   UroporphyrinogenI + 4 H+ => 4 CO2 + Coproporphyrinogen I  (cytosol)
   Genes: WWA_RS16325
   MetaNetX MNXR5289

Genes: WWA_RS15100, WWA_RS16320, WWA_RS15455, WWA_RS16615, WWA_RS12100, WWA_RS15470, WWA_RS15460, WWA_RS16315, WWA_RS15465, WWA_RS16325

Subsystem: Heme synthesis